Reactions with no subsystem in Thermovibrio ammonificans (strain DSM 15698 / JCM 12110 / HB-1) (part 1 of 3)
Subsystem of Path2Models BMID000000141844, a genome-scale metabolic model of Thermovibrio ammonificans (strain DSM 15698 / JCM 12110 / HB-1). It holds 420 reactions and 252 genes.

1. hydrogen:ferredoxin oxidoreductase, EC 1.12.7.2, 1.12.99.-
   2 H(+) + reduced ferredoxin ⇌ oxidized ferredoxin + H2  (intracellular)
   Genes: Theam_0482

2. L-glutamate:ferredoxin oxidoreductase (deaminating), EC 1.4.7.1
   3 H(+) + NH4(+) + 2 reduced ferredoxin + 2-oxoglutarate ⇌ 2 oxidized ferredoxin + H2O + L-glutamate  (intracellular)
   Genes: MetaCyc_GI3X_1379_MONOMER or MetaCyc_GI3X_340_MONOMER

3. MNXR61480_i, EC 1.2.7.3
   CO(2) + 2 reduced ferredoxin + succinyl-CoA ⇌ CoA + 2 oxidized ferredoxin + 2-oxoglutarate  (intracellular)

4. 2-Oxoglutarate dehydrogenase complex, EC 1.2.1.52, 1.2.4.2, 1.8.1.4, 2.3.1.61
   CoA + 2-oxoglutarate + NAD(+) ⇌ NADH(2-) + CO(2) + succinyl-CoA(5-)  (intracellular)
   Genes: Theam_1378 or Theam_1379 or Theam_1410 or Theam_1411 or Theam_1412 or Theam_1413

5. pyruvate:NAD+ 2-oxidoreductase (CoA-acetylating), EC 1.2.1.-, 1.2.1.51, 1.2.4.1, 1.8.1.4, 2.3.1.12
   CoA + pyruvate + NAD(+) ⇌ NADH(2-) + CO(2) + acetyl-CoA(4-)  (intracellular)
   Genes: Theam_1392 or Theam_1393 or Theam_1394 or Theam_1395

6. Acetyl-CoA:carbon-dioxide ligase (ADP-forming), EC 6.4.1.2
   acetyl-CoA(4-) + Carboxybiotin-carboxyl-carrier protein ⇌ malonyl-CoA(5-) + Holo-[carboxylase]  (intracellular)
   Genes: Theam_0221 or Theam_0222 or Theam_0308 or Theam_1503

7. biotin-carboxyl-carrier-protein:carbon-dioxide ligase (ADP-forming), EC 6.3.4.14
   ATP + bicarbonate + Holo-[carboxylase] ⇌ Carboxybiotin-carboxyl-carrier protein + ADP + phosphate  (intracellular)
   Genes: Theam_0222 or Theam_0221 or Theam_0308 or Theam_1503

8. Tetrahydrosarcinapterin + Acetyl-CoA <=> 5-Methyl-H4SPT + CoA + CO, EC 2.3.1.-
   5,6,7,8-tetrahydrosarcinapterin + acetyl-CoA(4-) ⇌ 5-methyltetrahydrosarcinapterin(4-) + CoA + carbon monoxide(1+)  (intracellular)
   Genes: Theam_0999 or Theam_1337

9. MNXR61851_i, EC 2.3.1.9
   CoA + acetoacetyl-CoA ⇌ 2 acetyl-CoA(4-)  (intracellular)

10. MNXR24111_i, EC 2.3.1.12
   CoA + a [pyruvate dehydrogenase E2 protein] N6-S-acetyldihydrolipoyl-L-lysine ⇌ a [pyruvate dehydrogenase E2 protein] N6-dihydrolipoyl-L-lysine + acetyl-CoA(4-)  (intracellular)

11. MNXR24110_i, EC 1.8.1.4
   H(+) + NADH(2-) + a [pyruvate dehydrogenase E2 protein] N6-lipoyl-L-lysine ⇌ a [pyruvate dehydrogenase E2 protein] N6-dihydrolipoyl-L-lysine + NAD(+)  (intracellular)

12. RXN-13158.c, EC 1.1.1.85
   NAD(+) + (2R,3S)-3-isopropylmalate(2-) ⇌ NADH(2-) + CO(2) + 4-methyl-2-oxopentanoate  (intracellular)
   Genes: Theam_0348 or MetaCyc_GI3X_363_MONOMER

13. 2-oxoglutarate:[dihydrolipoyllysine-residue succinyltransferase]-lipoyllysine 2-oxidoreductase (decarboxylating, acceptor-succinylating), EC 1.2.4.2
   2 H(+) + 2-oxoglutarate + Enzyme N6-(lipoyl)lysine ⇌ CO(2) + [Dihydrolipoyllysine-residue succinyltransferase] S-succinyldihydrolipoyllysine  (intracellular)
   Genes: Theam_1378 or Theam_1379 or Theam_1410 or Theam_1411 or Theam_1412 or Theam_1413

14. R09094
   H(+) + formate ⇌ CO(2) + H2  (intracellular)
   Genes: Theam_1020 or MetaCyc_GI3X_1043_MONOMER

15. MNXR20389_i, EC 1.4.4.2
   glycine + a [glycine-cleavage complex H protein] N6-lipoyl-L-lysine ⇌ a [glycine-cleavage complex H protein] N6-aminomethyldihydrolipoyl-L-lysine + CO(2)  (intracellular)

16. MNXR20390_i, EC 2.1.2.10
   a [glycine-cleavage complex H protein] N6-aminomethyldihydrolipoyl-L-lysine + (6S)-5,6,7,8-tetrahydrofolate ⇌ a [glycine-cleavage complex H protein] N6-dihydrolipoyl-L-lysine + NH4(+) + (6R)-5,10-methylenetetrahydrofolate  (intracellular)

17. MNXR23378_i, EC 1.8.1.4
   H(+) + NADH(2-) + a [glycine-cleavage complex H protein] N6-lipoyl-L-lysine ⇌ a [glycine-cleavage complex H protein] N6-dihydrolipoyl-L-lysine + NAD(+)  (intracellular)

18. L-Histidinol:NAD+ oxidoreductase, EC 1.1.1.23
   3 H(+) + 2 NADH(2-) + L-histidine zwitterion ⇌ L-histidinol(1+) + H2O + 2 NAD(+)  (intracellular)
   Genes: Theam_1327 or MetaCyc_GI3X_1363_MONOMER

19. MNXR23934_i, EC 1.3.1.9
   H(+) + NADH(2-) + a trans-octadec-2-enoyl-[acp] ⇌ a stearoyl-[acp] + NAD(+)  (intracellular)

20. MNXR63775_i, EC 3.1.2.14
   H2O + a stearoyl-[acp] ⇌ H(+) + stearate + holo-[acyl-carrier protein]  (intracellular)

21. MNXR38093_i, EC 2.3.1.191
   H(+) + UDP-2,3-bis(3-hydroxytetradecanoyl)-D-glucosamine(2-) + holo-[acyl-carrier protein] ⇌ UDP-3-O-[(3R)-3-hydroxytetradecanoyl]-D-glucosamine(1-) + an (3R)-3-hydroxymyristoyl-[acp]  (intracellular)
   Genes: MetaCyc_GI3X_1281_MONOMER

22. MNXR38095_i, EC 2.3.1.129
   UDP-N-acetyl-alpha-D-glucosamine(2-) + an (3R)-3-hydroxymyristoyl-[acp] ⇌ UDP-3-O-[(3R)-3-hydroxytetradecanoyl]-N-acetyl-alpha-D-glucosamine + holo-[acyl-carrier protein]  (intracellular)
   Genes: MetaCyc_GI3X_637_MONOMER

23. MNXR37888_i, EC 3.1.2.14
   H2O + a palmitoleoyl-[acp] ⇌ H(+) + holo-[acyl-carrier protein] + palmitoleate  (intracellular)

24. MNXR37931_i
   a cis-Δ3-decenoyl-[acp] + a malonyl-[acp] ⇌ a 3-oxo-cis-Δ5-dodecenoyl-[acp] + CO(2) + holo-[acyl-carrier protein]  (intracellular)
   Genes: MetaCyc_GI3X_630_MONOMER

25. MNXR24130_i, EC 1.1.1.100
   H(+) + a 3-oxo-cis-Δ5-dodecenoyl-[acp] + NADPH ⇌ a 3R-hydroxy cis Δ5-dodecenoyl-[acp] + NADP(+)  (intracellular)
   Genes: MetaCyc_GI3X_410_MONOMER

26. MNXR24131_i, EC 4.2.1.59
   a trans-Δ3-cis-Δ5-dodecenoyl-[acp] + H2O ⇌ a 3R-hydroxy cis Δ5-dodecenoyl-[acp]  (intracellular)
   Genes: MetaCyc_GI3X_636_MONOMER

27. reduced-riboflavin:NADP+ oxidoreductase, EC 1.5.1.30, 1.5.1.41
   2 H(+) + riboflavin + NADPH ⇌ H(+) + reduced riboflavin + NADP(+)  (intracellular)
   Genes: MetaCyc_GI3X_710_MONOMER

28. MNXR20967_i, EC 1.3.1.10
   H(+) + a trans-Δ3-cis-Δ7-tetradecenoyl-[acp] + NADPH ⇌ a cis-Δ7-tetradecenoyl-[acp] + NADP(+)  (intracellular)

29. MNXR37316_i, EC 2.3.1.41
   a 3-oxo-cis-Δ9-hexadecenoyl-[acp] + CO(2) + holo-[acyl-carrier protein] ⇌ a cis-Δ7-tetradecenoyl-[acp] + a malonyl-[acp]  (intracellular)
   Genes: MetaCyc_GI3X_935_MONOMER

30. MNXR36778_i, EC 2.3.1.179
   a 3-oxo-cis-vaccenoyl-[acp] + CO(2) + holo-[acyl-carrier protein] ⇌ a palmitoleoyl-[acp] + a malonyl-[acp]  (intracellular)

31. MNXR20971_i, EC 1.3.1.10
   H(+) + a trans-Δ3-cis-Δ9-hexadecenoyl-[acp] + NADPH ⇌ NADP(+) + a palmitoleoyl-[acp]  (intracellular)

32. MNXR20331_i, EC 1.3.1.10
   H(+) + a trans-2-enoyl-[acyl-carrier protein] + NADPH ⇌ NADP(+) + a 2,3,4-saturated fatty acyl-[acp]  (intracellular)

33. MNXR20330_i, EC 1.3.1.9
   H(+) + NADH(2-) + a trans-2-enoyl-[acyl-carrier protein] ⇌ a 2,3,4-saturated fatty acyl-[acp] + NAD(+)  (intracellular)

34. MNXR63931_i, EC 2.3.1.51
   a 1,2-diacylglycerol-3-phosphate + holo-[acyl-carrier protein] ⇌ 1-acyl-sn-glycerol 3-phosphate + a 2,3,4-saturated fatty acyl-[acp]  (intracellular)

35. acyl-ACP:1-acyl-sn-glycerol-3-phosphate 2-O-acyltransferase, EC 2.3.1.51
   a 1,2-diacylglycerol-3-phosphate + holo-[acyl-carrier protein] ⇌ 1-acyl-sn-glycerol 3-phosphate + acyl-[acyl-carrier protein]  (intracellular)
   Genes: MetaCyc_GI3X_1752_MONOMER

36. RXN-13835
   acyl-[acyl-carrier protein] + a reduced flavodoxin + dioxygen ⇌ a 7-hydroxy-long-chain acyl-[acp]: + an oxidized flavodoxin + H2O  (intracellular)

37. MNXR24366_i
   H2O + dGTP(3-) + an oxidized flavodoxin ⇌ a reduced flavodoxin + GTP  (intracellular)

38. RXN-13837
   7-oxoheptanoyl-[acyl-carrier-protein]: + an oxidized flavodoxin + H2O ⇌ a pimelyl-[acp] + a reduced flavodoxin + H(+)  (intracellular)

39. MNXR37414_i, EC 2.3.1.47
   H(+) + a pimelyl-[acp] + L-alanine zwitterion ⇌ 8-amino-7-oxononanoic acid zwitterion + CO(2) + holo-[acyl-carrier protein]  (intracellular)
   Genes: MetaCyc_GI3X_1015_MONOMER

40. MNXR37890_i, EC 3.1.2.14
   H(+) + cis-vaccenate + holo-[acyl-carrier protein] ⇌ a cis-vaccenoyl-[acp] + H2O  (intracellular)

41. MNXR23894_i
   H(+) + a cis-vaccen-2-enoyl-[acp] + NADPH ⇌ a cis-vaccenoyl-[acp] + NADP(+)  (intracellular)

42. MNXR24132_i, EC 1.3.1.10
   H(+) + a trans-Δ3-cis-Δ5-dodecenoyl-[acp] + NADPH ⇌ a cis-Δ5-dodecenoyl-[acp] + NADP(+)  (intracellular)

43. MNXR37315_i, EC 2.3.1.41
   a 3-oxo-cis-Δ7-tetradecenoyl-[acp] + CO(2) + holo-[acyl-carrier protein] ⇌ a cis-Δ5-dodecenoyl-[acp] + a malonyl-[acp]  (intracellular)
   Genes: MetaCyc_GI3X_630_MONOMER or MetaCyc_GI3X_935_MONOMER

44. MNXR37790_i
   a 3-oxo-petroslinoyl-[acp] + CO(2) + holo-[acyl-carrier protein] ⇌ a Δ4-hexadecenoyl-[acp] + a malonyl-[acp]  (intracellular)

45. MNXR62388_i, EC 2.3.1.180
   a 3-oxo-glutaryl-[acp] methyl ester + CoA + CO(2) ⇌ a malonyl-[acp] + malonyl-CoA methyl ester  (intracellular)

46. MNXR37884_i, EC 2.3.1.41
   CO(2) + a 3-oxo-myristoyl-[acp] + holo-[acyl-carrier protein] ⇌ a dodecanoyl-[acp] + a malonyl-[acp]  (intracellular)
   Genes: MetaCyc_GI3X_935_MONOMER

47. MNXR62017_i, EC 2.3.1.39
   H(+) + holo-[acyl-carrier protein] + malonyl-CoA ⇌ CoA + a malonyl-[acp]  (intracellular)
   Genes: MetaCyc_GI3X_1007_MONOMER

48. MNXR37881_i, EC 2.3.1.41
   CO(2) + a 3-oxo-octanoyl-[acp] + holo-[acyl-carrier protein] ⇌ a malonyl-[acp] + a hexanoyl-[acp]  (intracellular)
   Genes: MetaCyc_GI3X_935_MONOMER

49. MNXR24531_i, EC 2.3.1.41
   CoA + CO(2) + a 3-oxo-behenoyl-[acp] ⇌ icosanoyl-CoA(4-) + a malonyl-[acp]  (intracellular)
   Genes: MetaCyc_GI3X_630_MONOMER or MetaCyc_GI3X_935_MONOMER

50. MNXR37882_i, EC 2.3.1.41
   CO(2) + a 3-oxo-decanoyl-[acp] + holo-[acyl-carrier protein] ⇌ an octanoyl-[acp] + a malonyl-[acp]  (intracellular)
   Genes: MetaCyc_GI3X_935_MONOMER

51. MNXR63794_i, EC 2.3.1.41
   H(+) + an octanoyl-[acp] + malonyl-CoA ⇌ CoA + CO(2) + a 3-oxo-decanoyl-[acp]  (intracellular)
   Genes: MetaCyc_GI3X_630_MONOMER or MetaCyc_GI3X_935_MONOMER

52. MNXR23871_i, EC 1.1.1.100
   H(+) + NADPH + a 3-oxo-decanoyl-[acp] ⇌ NADP(+) + an (R)-3-hydroxydecanoyl-[acp]  (intracellular)
   Genes: MetaCyc_GI3X_410_MONOMER

53. MNXR20342_i, EC 4.2.1.59
   H2O + a trans-Δ2-decenoyl-[acp] ⇌ an (R)-3-hydroxydecanoyl-[acp]  (intracellular)

54. MNXR62701_i
   H(+) + NADPH + selenodiglutathione(2-) ⇌ H(+) + NADP(+) + glutathione + glutathioselenol(1-)  (intracellular)

55. MNXR62703_i
   H(+) + NADPH + glutathioselenol(1-) ⇌ NADP(+) + glutathione + hydrogen selenide  (intracellular)

56. MNXR23659_i, EC 2.3.2.2
   hypoglycin A + glutathione ⇌ hypoglycin B + L-cysteinylglycine  (intracellular)
   Genes: MetaCyc_GI3X_668_MONOMER

57. MNXR62674_i, EC 1.8.4.9
   3 H(+) + selenous acid + AMP + glutathione disulfide(2-) ⇌ 2 H(+) + adenosine 5'-phosphoselenate + 2 glutathione  (intracellular)

58. RXN-14023
   glycolaldehyde + H(+) + NADPH ⇌ ethylene glycol + NADP(+)  (intracellular)
   Genes: MetaCyc_GI3X_507_MONOMER

59. MNXR62516_i, EC 1.2.1.-
   H(+) + H(+) + apo-4'-lycopenoate + NADPH ⇌ apo-4'-lycopenal + H2O + NADP(+)  (intracellular)
   Genes: MetaCyc_GI3X_507_MONOMER

60. MNXR5632_i, EC 1.1.1.-, 1.1.1.42
   H(+) + oxalatosuccinate(3-) + NADPH ⇌ D-threo-isocitrate(3-) + NADP(+)  (intracellular)
   Genes: MetaCyc_GI3X_1046_MONOMER

61. MNXR5767_i, EC 1.1.1.-, 1.1.1.41
   H(+) + NADH(2-) + oxalatosuccinate(3-) ⇌ D-threo-isocitrate(3-) + NAD(+)  (intracellular)
   Genes: MetaCyc_GI3X_363_MONOMER

62. MNXR3069_i, EC 1.1.1.42
   D-threo-isocitrate(3-) + NADP(+) ⇌ CO(2) + 2-oxoglutarate + NADPH  (intracellular)
   Genes: MetaCyc_GI3X_1046_MONOMER

63. MNXR23288_i, EC 6.4.1.7
   2 H(+) + oxalatosuccinate(3-) + ADP + phosphate ⇌ CO(2) + H2O + 2-oxoglutarate + ATP  (intracellular)
   Genes: MetaCyc_GI3X_1581_MONOMER

64. MNXR62231_i
   2-Hydroxymuconate semialdehyde + CO(2) ⇌ H(+) + H(+) + 2-hydroxy-5-carboxymuconate-6-semialdehyde  (intracellular)

65. MNXR21085_i
   H(+) + 2-hydroxy-5-carboxymuconate-6-semialdehyde ⇌ 3,4-dihydroxybenzoate + dioxygen  (intracellular)

66. MNXR22215_i
   2 Fe(2+) + 2 dioxygen ⇌ 2 Fe(3+) + 2 superoxide  (intracellular)

67. MNXR62621_i
   H(+) + Fe(2+) + hydrogen peroxide ⇌ Fe(3+) + H2O + hydroxyl  (intracellular)

68. MNXR62372_i
   H(+) + 8-oxo-dGTP ⇌ dGTP(3-) + hydroxyl  (intracellular)

69. MNXR62371_i
   H(+) + 8-oxo-GTP ⇌ GTP + hydroxyl  (intracellular)

70. superoxide:superoxide oxidoreductase, EC 1.15.1.1
   2 H(+) + 2 superoxide ⇌ hydrogen peroxide + dioxygen  (intracellular)

71. MNXR61914_i, EC 1.9.3.1
   2 H2O + 4 ferricytochrome c ⇌ 4 a reduced c-type cytochrome + dioxygen  (intracellular)

72. MNXR61915_i, EC 1.11.1.5
   2 H2O + 2 ferricytochrome c ⇌ 2 a reduced c-type cytochrome + hydrogen peroxide  (intracellular)
   Genes: MetaCyc_GI3X_1180_MONOMER

73. MNXR61449_i, EC 1.10.2.2
   2 a reduced c-type cytochrome + L-glutamine residue ⇌ an ubiquinol + 2 ferricytochrome c  (intracellular)

74. MNXR63948_i, EC 1.3.5.2, 1.3.99.11
   (S)-dihydroorotate + L-glutamine residue ⇌ an ubiquinol + orotate  (intracellular)
   Genes: MetaCyc_GI3X_162_MONOMER

75. MNXR64189_i, EC 1.3.5.1
   succinate(2-) + L-glutamine residue ⇌ an ubiquinol + fumarate(2-)  (intracellular)
   Genes: MetaCyc_GI3X_1303_MONOMER or MetaCyc_GI3X_1304_MONOMER

76. MNXR63906_i, EC 1.10.3.-
   4 H(+) + 2 H2O + 2 L-glutamine residue ⇌ 4 H(+) + 2 an ubiquinol + dioxygen  (intracellular)
   Genes: MetaCyc_GI3X_512_MONOMER or MetaCyc_GI3X_513_MONOMER

77. MNXR62587_i, EC 1.10.3.10, 1.10.3.11
   5 H(+) + 2 H2O + 2 L-glutamine residue ⇌ 5 H(+) + 2 an ubiquinol + dioxygen  (intracellular)
   Genes: MetaCyc_GI3X_512_MONOMER or MetaCyc_GI3X_513_MONOMER

78. MNXR63912_i, EC 1.6.5.3, 1.6.5.9
   H(+) + NADH(2-) + L-glutamine residue ⇌ an ubiquinol + NAD(+)  (intracellular)
   Genes: MetaCyc_GI3X_754_MONOMER or MetaCyc_GI3X_764_MONOMER or MetaCyc_GI3X_1533_MONOMER or MetaCyc_GI3X_1534_MONOMER or MetaCyc_GI3X_1539_MONOMER

79. MNXR62045_i, EC 1.6.5.3
   5 H(+) + NADH(2-) + L-glutamine residue ⇌ 4 H(+) + an ubiquinol + NAD(+)  (intracellular)
   Genes: MetaCyc_GI3X_498_MONOMER or MetaCyc_GI3X_503_MONOMER or MetaCyc_GI3X_754_MONOMER or MetaCyc_GI3X_756_MONOMER or MetaCyc_GI3X_758_MONOMER or MetaCyc_GI3X_763_MONOMER or MetaCyc_GI3X_764_MONOMER or MetaCyc_GI3X_765_MONOMER or MetaCyc_GI3X_766_MONOMER or MetaCyc_GI3X_767_MONOMER or MetaCyc_GI3X_768_MONOMER or MetaCyc_GI3X_1530_MONOMER or MetaCyc_GI3X_1531_MONOMER or MetaCyc_GI3X_1532_MONOMER or MetaCyc_GI3X_1533_MONOMER or MetaCyc_GI3X_1534_MONOMER or MetaCyc_GI3X_1537_MONOMER or MetaCyc_GI3X_1539_MONOMER

80. fluoroacetaldehyde:NAD+ oxidoreductase, EC 1.2.1.69
   H2O + fluoroacetaldehyde + NAD(+) ⇌ 2 H(+) + NADH(2-) + fluoroacetate  (intracellular)

81. MNXR22348_i
   NADH(2-) + H2O ⇌ (6S)-6beta-hydroxy-1,4,5,6-tetrahydronicotinamide adenine dinucleotide  (intracellular)

82. MNXR22349_i
   NADH(2-) + H2O ⇌ (6R)-6beta-hydroxy-1,4,5,6-tetrahydronicotinamide adenine dinucleotide  (intracellular)

83. MNXR20704_i, EC 1.2.1.3
   H2O + octanal + NAD(+) ⇌ 2 H(+) + NADH(2-) + octanoate  (intracellular)
   Genes: MetaCyc_GI3X_507_MONOMER

84. NADH:acceptor oxidoreductase, EC 1.6.99.3, 1.6.99.5
   H(+) + NADH(2-) + an oxidized electron acceptor ⇌ AH2 + NAD(+)  (intracellular)
   Genes: MetaCyc_GI3X_496_MONOMER or MetaCyc_GI3X_755_MONOMER or MetaCyc_GI3X_757_MONOMER or MetaCyc_GI3X_759_MONOMER or MetaCyc_GI3X_1535_MONOMER or MetaCyc_GI3X_1536_MONOMER or MetaCyc_GI3X_1538_MONOMER or MetaCyc_GI3X_1534_MONOMER

85. succinate:acceptor oxidoreductase, EC 1.3.99.1
   AH2 + fumarate(2-) ⇌ succinate(2-) + an oxidized electron acceptor  (intracellular)
   Genes: Theam_1271 or Theam_1273 or Theam_1274 or MetaCyc_GI3X_1036_MONOMER or MetaCyc_GI3X_1302_MONOMER or MetaCyc_GI3X_1305_MONOMER

86. MNXR63289_i
   H(+) + 2-acetyllactate + an oxidized electron acceptor ⇌ CO(2) + butane-2,3-dione + AH2  (intracellular)

87. hydrogen:(acceptor) oxidoreductase, EC 1.12.1.2, 1.12.2.1, 1.12.99.6
   AH2 ⇌ an oxidized electron acceptor + H2  (intracellular)
   Genes: MetaCyc_GI3X_1147_MONOMER or MetaCyc_GI3X_1145_MONOMER

88. MNXR62055_i, EC 1.14.-.-
   H2O + 3-demethylubiquinol-8 + an oxidized electron acceptor ⇌ 5-methoxy-2-methyl-3-octaprenylhydroquinone + AH2 + dioxygen  (intracellular)

89. MNXR36762_i, EC 2.1.1.201
   H(+) + 5-methoxy-2-methyl-3-octaprenylhydroquinone + S-adenosyl-L-homocysteine ⇌ S-adenosyl-L-methionine + 6-methoxy-2-octaprenylhydroquinone  (intracellular)
   Genes: MetaCyc_GI3X_95_MONOMER

90. MNXR36761_i, EC 1.14.13.-
   H2O + NADP(+) + 6-methoxy-2-octaprenylhydroquinone ⇌ H(+) + 2-methoxy-6-(all-trans-octaprenyl)phenol + dioxygen + NADPH  (intracellular)

91. RXN-13991
   a 7,8-dihydroxy-long-chain acyl-[acp]: + dioxygen + a reduced flavodoxin ⇌ 7-oxoheptanoyl-[acyl-carrier-protein]: + an n-alkanal + 2 H2O + an oxidized flavodoxin  (intracellular)

92. RXN-13834
   acyl-[acyl-carrier protein] + 2 a reduced flavodoxin + 3 dioxygen ⇌ a pimelyl-[acp] + an n-alkanal + 2 an oxidized flavodoxin + 3 H2O + H(+)  (intracellular)

93. MNXR21513_i, EC 3.1.1.85
   H(+) + a pimelyl-[acp] + methanol ⇌ a pimelyl-[acp] methyl ester + H2O  (intracellular)

94. MNXR21512_i, EC 1.3.1.10
   H(+) + an enoylpimelyl-[acp] methyl ester + NADPH ⇌ a pimelyl-[acp] methyl ester + NADP(+)  (intracellular)

95. aldehyde:NADP+ oxidoreductase, EC 1.2.1.4, 1.2.1.5
   H2O + aldehyde + NADP(+) ⇌ 2 H(+) + NADPH + fatty acid anion  (intracellular)
   Genes: MetaCyc_GI3X_507_MONOMER

96. aldehyde:ferredoxin oxidoreductase, EC 1.2.7.5
   3 H(+) + 2 reduced ferredoxin + fatty acid anion ⇌ 2 oxidized ferredoxin + H2O + aldehyde  (intracellular)
   Genes: MetaCyc_GI3X_391_MONOMER

97. Acyl phosphate phosphohydrolase, EC 3.6.1.7
   H(+) + fatty acid anion + phosphate ⇌ acyl monophosphate + H2O  (intracellular)
   Genes: MetaCyc_GI3X_368_MONOMER

98. MNXR21508_i, EC 1.3.1.10
   H(+) + an enoylglutaryl-[acp] methyl ester + NADPH ⇌ a glutaryl-[acp] methyl ester + NADP(+)  (intracellular)

99. MNXR37413_i, EC 2.3.1.41
   a 3-oxo-pimelyl-[acp] methyl ester + CO(2) + holo-[acyl-carrier protein] ⇌ a glutaryl-[acp] methyl ester + a malonyl-[acp]  (intracellular)
   Genes: MetaCyc_GI3X_935_MONOMER

100. MNXR37883_i, EC 2.3.1.41
   CO(2) + a 3-oxo-dodecanoyl-[acp] + holo-[acyl-carrier protein] ⇌ a decanoyl-[acp] + a malonyl-[acp]  (intracellular)
   Genes: MetaCyc_GI3X_935_MONOMER

101. MNXR63795_i, EC 2.3.1.41
   H(+) + a decanoyl-[acp] + malonyl-CoA ⇌ CoA + CO(2) + a 3-oxo-dodecanoyl-[acp]  (intracellular)
   Genes: MetaCyc_GI3X_630_MONOMER or MetaCyc_GI3X_935_MONOMER

102. MNXR23874_i, EC 1.1.1.100
   H(+) + NADPH + a 3-oxo-dodecanoyl-[acp] ⇌ a (R)-3-hydroxydodecanoyl-[acp] + NADP(+)  (intracellular)
   Genes: MetaCyc_GI3X_410_MONOMER

103. MNXR23875_i, EC 4.2.1.59
   H2O + a trans dodec-2-enoyl-[acp] ⇌ a (R)-3-hydroxydodecanoyl-[acp]  (intracellular)

104. MNXR64075_i, EC 1.1.1.100
   H(+) + a cis,cis-delta11,23-3-oxo-C42:2-[acp] + NADPH ⇌ a cis,cis-delta11,23-3-hydroxyC42:2-[acp] + NADP(+)  (intracellular)
   Genes: MetaCyc_GI3X_410_MONOMER

105. MNXR64058_i, EC 1.1.1.100
   H(+) + a cis,cis-delta5,17-3-oxo-C36:2-[acp] + NADPH ⇌ a cis,cis-delta5,17-3-hydroxyC36:2[acp] + NADP(+)  (intracellular)
   Genes: MetaCyc_GI3X_410_MONOMER

106. MNXR64025_i, EC 1.1.1.100
   H(+) + a cis,cis-delta17,35-3-oxo-C54:2-[acp] + NADPH ⇌ a cis,cis-delta17,35-3-hydroxyC54:2-[acp] + NADP(+)  (intracellular)
   Genes: MetaCyc_GI3X_410_MONOMER

107. MNXR64037_i, EC 1.1.1.100
   H(+) + a cis,cis-delta9,21-3-oxo-C40:2-[acp] + NADPH ⇌ a cis,cis-delta9,21-3-hydroxyC40:2-[acp] + NADP(+)  (intracellular)
   Genes: MetaCyc_GI3X_410_MONOMER

108. MNXR23868_i, EC 1.1.1.100
   H(+) + NADPH + a 3-oxo-octanoyl-[acp] ⇌ a (R)-3-hydroxyoctanoyl-[acp] + NADP(+)  (intracellular)
   Genes: MetaCyc_GI3X_410_MONOMER

109. MNXR20007_i, EC 4.2.1.59
   H2O + a trans oct-2-enoyl-[acp] ⇌ a (R)-3-hydroxyoctanoyl-[acp]  (intracellular)

110. MNXR24442_i, EC 1.1.1.100
   NADPH + a 3-oxo-behenoyl-[acp] ⇌ NADP(+) + a (R)-3-hydroxybehenoyl-[acp]  (intracellular)
   Genes: MetaCyc_GI3X_410_MONOMER

111. MNXR24505_i, EC 4.2.1.-
   H2O + a trans-docos-2-enoyl-[acp] ⇌ a (R)-3-hydroxybehenoyl-[acp]  (intracellular)

112. MNXR64011_i, EC 1.1.1.100
   H(+) + a cis,cis-delta13,31-3-oxo-C50:2-[acp] + NADPH ⇌ a cis,cis-delta13,31-3-hydroxy C50:2-[acp] + NADP(+)  (intracellular)
   Genes: MetaCyc_GI3X_410_MONOMER

113. MNXR23878_i, EC 1.1.1.100
   H(+) + NADPH + a 3-oxo-myristoyl-[acp] ⇌ NADP(+) + an (3R)-3-hydroxymyristoyl-[acp]  (intracellular)
   Genes: MetaCyc_GI3X_410_MONOMER

114. MNXR23879_i, EC 4.2.1.59
   H2O + a trans tetradec-2-enoyl-[acp] ⇌ an (3R)-3-hydroxymyristoyl-[acp]  (intracellular)

115. MNXR64052_i, EC 1.1.1.100
   H(+) + a cis-delta7-3-oxo-C26:1-[acp] + NADPH ⇌ a cis-delta7-3-hydroxyC26:1-[acp] + NADP(+)  (intracellular)
   Genes: MetaCyc_GI3X_410_MONOMER

116. MNXR64073_i, EC 1.1.1.100
   H(+) + a cis,cis-delta9,27-3-oxo-C46:2-[acp] + NADPH ⇌ a cis,cis-delta9,27-3-hydroxyC46:2-[acp] + NADP(+)  (intracellular)
   Genes: MetaCyc_GI3X_410_MONOMER

117. MNXR64065_i, EC 1.1.1.100
   H(+) + a cis,cis-delta15,27-3-oxo-C46:2-[acp] + NADPH ⇌ a cis,cis-delta15,27-3-hydroxyC46:2-[acp] + NADP(+)  (intracellular)
   Genes: MetaCyc_GI3X_410_MONOMER

118. MNXR64059_i, EC 1.1.1.100
   H(+) + a cis,cis-delta19,37-3-oxo-C56:2-[acp] + NADPH ⇌ a cis,cis-delta19,37-3-hydroxy-C56:2-[acp] + NADP(+)  (intracellular)
   Genes: MetaCyc_GI3X_410_MONOMER

119. MNXR64051_i, EC 1.1.1.100
   H(+) + a cis-delta15-3-oxo-C34:1-[acp] + NADPH ⇌ a cis-delta15-3-hydroxyC34:1-[acp] + NADP(+)  (intracellular)
   Genes: MetaCyc_GI3X_410_MONOMER

120. MNXR64039_i, EC 1.1.1.100
   H(+) + a cis-delta13-3-oxo-C32:1-[acp] + NADPH ⇌ a cis-delta13-3-hydroxyC32:1-[acp] + NADP(+)  (intracellular)
   Genes: MetaCyc_GI3X_410_MONOMER

121. MNXR23888_i, EC 1.1.1.100
   H(+) + a 3-oxo-petroslinoyl-[acp] + NADPH ⇌ a (R)-3-hydroxypetroselinoyl-[acp] + NADP(+)  (intracellular)
   Genes: MetaCyc_GI3X_410_MONOMER

122. MNXR23889_i, EC 4.2.1.-
   a petrosel-2-enoyl-[acp] + H2O ⇌ a (R)-3-hydroxypetroselinoyl-[acp]  (intracellular)

123. MNXR21506_i, EC 1.1.1.100
   H(+) + a 3-oxo-glutaryl-[acp] methyl ester + NADPH ⇌ a 3R-hydroxyglutaryl-[acp] methyl ester + NADP(+)  (intracellular)
   Genes: MetaCyc_GI3X_410_MONOMER

124. MNXR21507_i, EC 4.2.1.59
   a 3R-hydroxyglutaryl-[acp] methyl ester ⇌ an enoylglutaryl-[acp] methyl ester + H2O  (intracellular)

125. MNXR64079_i, EC 1.1.1.100
   H(+) + a cis,cis-delta17,29-3-oxo-C48:2-[acp] + NADPH ⇌ a cis,cis-delta17,29-3-hydroxyC48:2-[acp] + NADP(+)  (intracellular)
   Genes: MetaCyc_GI3X_410_MONOMER

126. MNXR64035_i, EC 1.1.1.100
   H(+) + a cis-delta9-3-oxo-C28:1-[acp] + NADPH ⇌ a cis-delta9-3-hydroxyC28:1-[acp] + NADP(+)  (intracellular)
   Genes: MetaCyc_GI3X_410_MONOMER

127. MNXR64021_i, EC 1.1.1.100
   H(+) + a cis-delta11-3-oxo-C30:1-[acp] + NADPH ⇌ a cis-delta11-3-hydroxyC30:1-[acp] + NADP(+)  (intracellular)
   Genes: MetaCyc_GI3X_410_MONOMER

128. MNXR23882_i, EC 1.1.1.100
   H(+) + NADPH + a 3-oxo-palmitoyl-[acp] ⇌ an (R)-3-hydroxypalmitoyl-[acp] + NADP(+)  (intracellular)
   Genes: MetaCyc_GI3X_410_MONOMER

129. MNXR20008_i, EC 4.2.1.59
   H2O + a trans hexadecenoyl-[acp] ⇌ an (R)-3-hydroxypalmitoyl-[acp]  (intracellular)

130. MNXR64043_i, EC 1.1.1.100
   H(+) + a cis-delta21-3-oxo-C40:1-[acp] + NADPH ⇌ a cis-delta21-3-hydroxyC40:1-[acp] + NADP(+)  (intracellular)
   Genes: MetaCyc_GI3X_410_MONOMER

131. MNXR64012_i, EC 1.1.1.100
   H(+) + a cis-delta19-3-oxo-C38:1-[acp] + NADPH ⇌ a cis-delta19-3-hydroxyC38:1-[acp] + NADP(+)  (intracellular)
   Genes: MetaCyc_GI3X_410_MONOMER

132. MNXR64031_i, EC 1.1.1.100
   H(+) + a cis,cis-delta13,25-3-oxo-C44:2-[acp] + NADPH ⇌ a cis,cis-delta13,25-3-hydroxyC44:2-[acp] + NADP(+)  (intracellular)
   Genes: MetaCyc_GI3X_410_MONOMER

133. MNXR23892_i, EC 1.1.1.100
   H(+) + a 3-oxo-cis-vaccenoyl-[acp] + NADPH ⇌ a (R)-3-hydroxy-cis-vaccenoyl-[acp] + NADP(+)  (intracellular)
   Genes: MetaCyc_GI3X_410_MONOMER

134. MNXR23893_i, EC 4.2.1.59
   a (R)-3-hydroxy-cis-vaccenoyl-[acp] ⇌ a cis-vaccen-2-enoyl-[acp] + H2O  (intracellular)

135. MNXR20965_i, EC 1.1.1.100
   H(+) + a 3-oxo-cis-Δ7-tetradecenoyl-[acp] + NADPH ⇌ a 3R-hydroxy cis Δ7-tetradecenoyl-[acp] + NADP(+)  (intracellular)
   Genes: MetaCyc_GI3X_410_MONOMER

136. MNXR20966_i, EC 4.2.1.59
   a 3R-hydroxy cis Δ7-tetradecenoyl-[acp] ⇌ a trans-Δ3-cis-Δ7-tetradecenoyl-[acp] + H2O  (intracellular)

137. MNXR64091_i, EC 1.1.1.100
   H(+) + a cis,cis-delta19,31-3-oxo-C50:2-[acp] + NADPH ⇌ a cis,cis-delta19,31-3-hydroxyC50:2-[acp] + NADP(+)  (intracellular)
   Genes: MetaCyc_GI3X_410_MONOMER

138. MNXR64085_i, EC 1.1.1.100
   H(+) + a cis,cis-delta11,29-3-oxo-C48:2-[acp] + NADPH ⇌ a cis,cis-delta11,29-3-hydroxy C48:2-[acp] + NADP(+)  (intracellular)
   Genes: MetaCyc_GI3X_410_MONOMER

139. MNXR64074_i, EC 1.1.1.100
   H(+) + a cis,cis-delta21,39-3-oxo-C58:2-[acp] + NADPH ⇌ a cis,cis-delta21,39-3-hydroxyC58:2-[acp] + NADP(+)  (intracellular)
   Genes: MetaCyc_GI3X_410_MONOMER

140. MNXR64040_i, EC 1.1.1.100
   H(+) + a cis,cis-delta7,19-3-oxo-C38:2-[acp] + NADPH ⇌ a cis,cis-delta7,19-3-hydroxyC38:2-[acp] + NADP(+)  (intracellular)
   Genes: MetaCyc_GI3X_410_MONOMER

141. MNXR21510_i, EC 1.1.1.100
   H(+) + a 3-oxo-pimelyl-[acp] methyl ester + NADPH ⇌ a 3R-hydroxypimelyl-[acp] methyl ester + NADP(+)  (intracellular)
   Genes: MetaCyc_GI3X_410_MONOMER

142. MNXR21511_i, EC 4.2.1.59
   a 3R-hydroxypimelyl-[acp] methyl ester ⇌ an enoylpimelyl-[acp] methyl ester + H2O  (intracellular)

143. MNXR19616_i, EC 1.1.1.100
   H(+) + NADPH + a 3-oxoacyl-[acp] ⇌ NADP(+) + a (3R)-3-hydroxyacyl-[acyl-carrier protein]  (intracellular)
   Genes: MetaCyc_GI3X_410_MONOMER

144. MNXR19611_i, EC 4.2.1.59
   H2O + a trans-2-enoyl-[acyl-carrier protein] ⇌ a (3R)-3-hydroxyacyl-[acyl-carrier protein]  (intracellular)
   Genes: MetaCyc_GI3X_636_MONOMER

145. MNXR64024_i, EC 1.1.1.100
   H(+) + a cis,cis-delta5,23-3-oxo-C42:2-[acp] + NADPH ⇌ a cis,cis-delta5,23-3-hydroxyC42:2-[acp] + NADP(+)  (intracellular)
   Genes: MetaCyc_GI3X_410_MONOMER

146. MNXR64017_i, EC 1.1.1.100
   H(+) + a cis,cis-delta15,33-3-oxo-C52:2-[acp] + NADPH ⇌ a cis,cis-delta15,33-3-hydroxy C52:2-[acp] + NADP(+)  (intracellular)
   Genes: MetaCyc_GI3X_410_MONOMER

147. MNXR23932_i, EC 1.1.1.100
   H(+) + a 3-oxo-stearoyl-[acp] + NADPH ⇌ a (R)-3-hydroxystearoyl-[acp] + NADP(+)  (intracellular)

148. MNXR23933_i, EC 4.2.1.59
   a trans-octadec-2-enoyl-[acp] + H2O ⇌ a (R)-3-hydroxystearoyl-[acp]  (intracellular)

149. MNXR64080_i, EC 1.1.1.100
   H(+) + a cis-delta5-3-oxo-C24:1-[acp] + NADPH ⇌ a cis-delta5-3-hydroxyC24:1-[acp] + NADP(+)  (intracellular)